# Carbon fixation pathways in prokaryotes - Clostridium sp. MD294
KEGG pathway clod00720
Organism: Clostridium sp. MD294 (Prokaryotes > Bacteria > Clostridia > Clostridium)
Projected from a reference pathway through KEGG orthologs, so not all of it need apply to this organism.
Only part of this genome's gene assignments is listed here.
Class: Metabolism > Energy metabolism

[Phosphate acetyltransferase-acetate kinase pathway, acetyl-CoA => acetate (module M00579, complete in this genome)]
1) Acetyl-CoA <=> Acetyl phosphate. Acetyl-CoA + Orthophosphate <=> CoA + Acetyl phosphate (R00230, EC 2.3.1.8). Catalysed by phosphate acetyltransferase: pta (C820_000100).
2) Acetyl phosphate <=> Acetate. ATP + Acetate <=> ADP + Acetyl phosphate (R00315, EC 2.7.2.1). Catalysed by acetate kinase: ackA (C820_000099).

[Further reactions]
Acetyl-CoA => Malonyl-CoA. ATP + Acetyl-CoA + HCO3- <=> ADP + Orthophosphate + Malonyl-CoA (R00742, EC 6.4.1.2). Catalysed by acetyl-CoA carboxylase, biotin carboxylase subunit: cfiB (C820_002095); acetyl-CoA carboxylase carboxyl transferase subunit alpha: accA (C820_002097); acetyl-CoA carboxylase carboxyl transferase subunit beta: accD (C820_002096); acetyl-CoA carboxylase biotin carboxyl carrier protein: accB (C820_002093).
Fumarate <=> (S)-Malate. (S)-Malate <=> Fumarate + H2O (R01082, EC 4.2.1.2). Catalysed by fumarate hydratase subunit alpha: ttdA (C820_000699); fumarate hydratase subunit beta: fumA (C820_000700).
Acetyl-CoA => Pyruvate. 2 Reduced ferredoxin + Acetyl-CoA + CO2 + 2 H+ <=> 2 Oxidized ferredoxin + Pyruvate + CoA (R01196, EC 1.2.7.1, 1.2.7.11). Catalysed by 2-oxoglutarate/2-oxoacid ferredoxin oxidoreductase subunit alpha: padG_1 (C820_001848), padG_2 (C820_002007); 2-oxoglutarate/2-oxoacid ferredoxin oxidoreductase subunit beta: korB_1 (C820_001849), korB_2 (C820_002008); pyruvate-ferredoxin/flavodoxin oxidoreductase: C820_001442.
Acetyl-CoA => Pyruvate. Pyruvate + CoA + Oxidized flavodoxin <=> Acetyl-CoA + CO2 + Reduced flavodoxin (R10866, EC 1.2.8.1). Catalysed by pyruvate-ferredoxin/flavodoxin oxidoreductase: C820_001442.
Pyruvate => Phosphoenolpyruvate. ATP + Pyruvate + Orthophosphate <=> AMP + Phosphoenolpyruvate + Diphosphate (R00206, EC 2.7.9.1). Catalysed by pyruvate, orthophosphate dikinase: ppdK (C820_000936).
Pyruvate => Oxaloacetate. ATP + Pyruvate + HCO3- <=> ADP + Orthophosphate + Oxaloacetate (R00344, EC 6.4.1.1). Catalysed by pyruvate carboxylase: pycA (C820_002104).
Succinyl-CoA => 2-Oxoglutarate. 2 Reduced ferredoxin + Succinyl-CoA + CO2 + 2 H+ <=> 2 Oxidized ferredoxin + 2-Oxoglutarate + CoA (R01197, EC 1.2.7.11, 1.2.7.3). Catalysed by 2-oxoglutarate/2-oxoacid ferredoxin oxidoreductase subunit alpha: padG_1, padG_2; 2-oxoglutarate/2-oxoacid ferredoxin oxidoreductase subunit beta: korB_1, korB_2; 2-oxoglutarate ferredoxin oxidoreductase subunit delta: ndhI (C820_001847), rsxB_5 (C820_002006); 2-oxoglutarate ferredoxin oxidoreductase subunit gamma: padE (C820_001850), C820_002009.
Formate + Tetrahydrofolate => 10-Formyltetrahydrofolate. Tetrahydrofolate + Formate + ATP <=> ADP + Orthophosphate + 10-Formyltetrahydrofolate (R00943, EC 6.3.4.3). Catalysed by formate--tetrahydrofolate ligase: fhs (C820_000458).
10-Formyltetrahydrofolate => 5,10-Methenyltetrahydrofolate. 5,10-Methenyltetrahydrofolate + H2O <=> 10-Formyltetrahydrofolate + H+ (R01655, EC 3.5.4.9). Catalysed by methylenetetrahydrofolate dehydrogenase (NADP+) / methenyltetrahydrofolate cyclohydrolase: folD (C820_000459).
5,10-Methenyltetrahydrofolate => 5,10-Methylenetetrahydrofolate. 5,10-Methylenetetrahydrofolate + NADP+ <=> 5,10-Methenyltetrahydrofolate + NADPH (R01220, EC 1.5.1.5). Catalysed by methylenetetrahydrofolate dehydrogenase (NADP+) / methenyltetrahydrofolate cyclohydrolase: folD.
5,10-Methylenetetrahydrofolate => 5-Methyltetrahydrofolate. 5-Methyltetrahydrofolate + NAD+ <=> 5,10-Methylenetetrahydrofolate + NADH + H+ (R07168, EC 1.5.1.54). Catalysed by methylenetetrahydrofolate reductase (NADH): metF (C820_000670).

[Modules complete in this genome]
Phosphate acetyltransferase-acetate kinase pathway, acetyl-CoA => acetate (M00579)
